One subsystem of AGORA2 Salmonella enterica subsp enterica serovar Enteritidis str CDC 2010K 1791, a genome-scale metabolic model of Salmonella enterica subsp enterica serovar Enteritidis str CDC 2010K 1791, version 2.01: 16 reactions and 16 genes.

1. N-Acetylglucosamine Kinase, EC 2.7.1.59
   N-acetyl-D-glucosamine + ATP -> N-acetyl-D-glucosamine 6-phosphate(2-) + ADP + H+  (cytosol)
   Rhea 17420; KEGG R01201; MetaNetX MNXR95249

2. N-Acetylglucosamine-6-Phosphate Deacetylase, EC 3.5.1.25
   N-acetyl-D-glucosamine 6-phosphate(2-) + H2O -> Acetate + D-Glucosamine 6-phosphate  (cytosol)
   Genes: SEEE1791_RS43955
   Rhea 22939; KEGG R02059; MetaNetX MNXR95528

3. Glucosamine-6-Phosphate Deaminase, EC 3.5.99.6
   D-Glucosamine 6-phosphate + H2O -> D-Fructose 6-phosphate + Ammonium  (cytosol)
   Genes: SEEE1791_RS43950
   Rhea 12175; KEGG R00765; MetaNetX MNXR99905

4. Glutamine-Fructose-6-Phosphate Transaminase, EC 2.6.1.16
   D-Fructose 6-phosphate + L-glutamine -> D-Glucosamine 6-phosphate + L-glutamate  (cytosol)
   Genes: 886728.3.3056.peg or 886728.3.320.peg
   MetaNetX MNXR100107

5. N-acetylmannosamine 6-phosphate epimerase, EC 5.1.3.9
   N-acetyl-D-mannosamine 6-phosphate(2-) <-> N-acetyl-D-glucosamine 6-phosphate(2-)  (cytosol)
   Genes: SEEE1791_RS33440 or SEEE1791_RS26020
   MetaNetX MNXR81674

6. N-Acetylneuraminate lyase, EC 4.1.3.3
   N-acetylneuraminate -> N-acetyl-D-mannosamine + Pyruvate  (cytosol)
   Genes: SEEE1791_RS26010
   Rhea 23299; KEGG R01811; MetaNetX MNXR95296

7. N-Acetyl-D-Mannosamine Kinase, EC 2.7.1.60
   N-acetyl-D-mannosamine + ATP -> N-acetyl-D-mannosamine 6-phosphate(2-) + ADP + H+  (cytosol)
   Genes: SEEE1791_RS26025
   Rhea 25256; KEGG R02705; MetaNetX MNXR95805

8. UDP-N-acetyl-D-glucosamine 2-epimerase (Hydrolysis), EC 3.2.1.183, 5.1.3.14, 5.1.3.7
   H2O + UDP-N-acetyl-alpha-D-glucosamine(2-) <-> N-acetyl-D-mannosamine + H+ + UDP  (cytosol)
   Genes: SEEE1791_RS24270
   KEGG R00414; MetaNetX MNXR105025

9. CDPglucose 4,6-hydro-lyase, EC 4.2.1.45
   CDPglucose -> CDP-4-dehydro-6-deoxy-D-glucose + H2O  (cytosol)
   Genes: SEEE1791_RS39325
   MetaNetX MNXR15051

10. Hexokinase (D-Glucosamine:ATP), EC 2.7.1.1, 2.7.1.8
   ATP + D-Glucosamine -> ADP + D-Glucosamine 6-phosphate + H+  (cytosol)
   Rhea 10951; KEGG R01961; MetaNetX MNXR100613

11. UDP-N-Acetylglucosamine Diphosphorylase, EC 2.7.7.23
   N-Acetyl-D-glucosamine 1-phosphate + H+ + UTP -> Diphosphate + UDP-N-acetyl-alpha-D-glucosamine(2-)  (cytosol)
   Genes: 886728.3.3055_5_4.peg
   MetaNetX MNXR105033

12. UDP-N-acetylglucosamine 2-epimerase, EC 5.1.3.14
   UDP-N-acetyl-alpha-D-glucosamine(2-) <-> UDP-N-acetyl-D-mannosamine  (cytosol)
   Genes: SEEE1791_RS24270
   MetaNetX MNXR55976

13. UDP-N-acetyl-D-mannosamine oxidoreductase, EC 1.1.1.336
   H2O + 2 NAD+ + UDP-N-acetyl-D-mannosamine -> 3 H+ + 2 NADH + UDP-N-acetyl-D-mannosaminouronate  (cytosol)
   Genes: SEEE1791_RS24275
   MetaNetX MNXR55975

14. UDP-N-Acetylglucosamine 4-Epimerase, EC 5.1.3.7
   UDP-N-acetyl-alpha-D-glucosamine(2-) <-> UDP-N-acetyl-D-galactosamine(2-)  (cytosol)
   Genes: SEEE1791_RS40965 or (SEEE1791_RS40965 or SEEE1791_RS39315)
   MetaNetX MNXR55978

15. UDP-N-acetylglucosamine acyltransferase, EC 2.3.1.129
   (R)-3-Hydroxytetradecanoyl-[acyl-carrier protein] + UDP-N-acetyl-alpha-D-glucosamine(2-) <-> acyl carrier protein + UDP-3-O-(3-hydroxytetradecanoyl)-N-acetylglucosamine  (cytosol)
   Genes: SEEE1791_RS27895
   MetaNetX MNXR38095

16. UDP-N-acetylglucosamine 1-carboxyvinyltransferase (EC 2.5.1.7)
   Phosphoenolpyruvate + UDP-N-acetyl-alpha-D-glucosamine(2-) <-> phosphate + UDP-N-acetyl-3-O-(1-carboxyvinyl)-D-glucosamine  (cytosol)
   Genes: SEEE1791_RS26170
   MetaNetX MNXR55980

Genes: SEEE1791_RS26010, SEEE1791_RS43955, SEEE1791_RS33440, SEEE1791_RS26020, SEEE1791_RS26025, SEEE1791_RS39325, SEEE1791_RS43950, 886728.3.3056.peg, 886728.3.320.peg, SEEE1791_RS24275, SEEE1791_RS24270, SEEE1791_RS40965, SEEE1791_RS39315, SEEE1791_RS27895, SEEE1791_RS26170, 886728.3.3055_5_4.peg

Subsystem: Aminosugar metabolism